One subsystem of Model Exported from COBRA Toolbox (h-escoffier/MetabolicMediaLibrary), a genome-scale metabolic model of Homo sapiens: 12 reactions.

1. Binding of Betaglucans with Glycocholate
   Glycocholate + Beta-Glucans → Beta Glucan-Glycocholate Complex  (extracellular)

2. Binding of Betaglucans with Taurocholate
   Taurocholic acid + Beta-Glucans → Beta Glucan-Taurocholic Acid Complex  (extracellular)

3. Binding of Betaglucans with Taurodeoxycholate
   Beta-Glucans + Taurodeoxycholic Acid → Beta Glucan-Taurodeoxycholic Acid Complex  (extracellular)

4. Binding of Guar Gums with Deoxyxholic Acid
   Deoxycholate + Gums → Guar Gum-Deoxyxholic Acid Complex  (extracellular)

5. Binding of Guar Gums with Glycocholate
   Glycocholate + Gums → Guar Gum-Glycocholate Complex  (extracellular)

6. Binding of Guar Gums with Taurocholate
   Taurocholic acid + Gums → Guar Gum-Taurocholic Acid Complex  (extracellular)

7. Binding of Pectins with Deoxycholic Acid
   H+ + Deoxycholate + Pectin → Pectin-Deoxycholic Acid Complex  (extracellular)

8. Binding of Pectins with Glycocholate
   H+ + Glycocholate + Pectin → Pectin-Glycocholate Complex  (extracellular)

9. Binding of Pectins with Taurocholate
   H+ + Taurocholic acid + Pectin → Pectin-Taurocholic Acid Complex  (extracellular)

10. Binding of Psyllium with Glycocholate
   Glycocholate + Psyllium → Psillium-Glycocholic Acid Complex  (extracellular)

11. Binding of Psyllium with Taurocholate
   Taurocholic acid + Psyllium → Psyllium-Taurocholic Acid Complex  (extracellular)

12. Binding of Psyllium with Taurodeoxycholate
   Taurodeoxycholic Acid + Psyllium → Psyllium-Taurodeoxycholic Acid Complex  (extracellular)

Subsystem: Dietary fiber binding